panAcinetobacter_johnsonii (opencobra/cobratoolbox): Urea cycle
Organism: an organism or community that the file does not name
5 reactions and 5 genes.

1. N-acetylglutamate synthase (ACGS), EC 2.3.1.1
   Acetyl-CoA + L-glutamate => N-acetyl-L-glutamate(2-) + CoA + H+  (cytosol)
   Genes: 575586.4.peg.2747 or 575586.4.peg.3192

2. N-acetyl-g-glutamyl-phosphate reductase (AGPR), EC 1.2.1.38
   2-acetamido-5-oxopentanoate + NADP+ + phosphate <=> N-acetyl-L-gamma-glutamyl phosphate(3-) + H+ + NADPH  (cytosol)
   Genes: 575586.4.peg.2087

3. L-Glutamate 5-Semialdehyde Dehydratase (Spontaneous) (G5SADs)
   L-Glutamate 5-semialdehyde => 1-Pyrroline-5-carboxylate + H2O + H+  (cytosol)
   Genes: unknown gene

4. ornithine carbamoyltransferase (OCBT), EC 2.1.3.3
   Carbamoyl phosphate + Ornithine <=> L-citrulline + H+ + phosphate  (cytosol)
   Genes: g.2448.peg.1301

5. Ornithine Decarboxylase (ORNDC), EC 4.1.1.17
   H+ + Ornithine => CO2 + Putrescine  (cytosol)
   Genes: g.2448.peg.689